KBase model GCF_001548075.1: Lysine biosynthesis
Organism: Rhodovulum sulfidophilum
10 reactions and 7 genes.
The model file names no subsystems; reactions are grouped by the subsystem or pathway that their identifiers have in BiGG, VMH, KEGG or MetaCyc, so a group may be only a fragment of its pathway.

1. N6-Acetyl-LL-2,6-diaminoheptanedioate amidohydrolase (rxn01972_c0), EC 3.5.1.47
   H2O + N-acetyl-LL-2,6-diaminopimelate ⇌ Acetate + LL-2,6-Diaminopimelate  (cytosol)
   Genes: NHU_RS00560

2. LL-2,6-Diaminoheptanedioate 2-epimerase (rxn01974_c0), EC 5.1.1.7
   LL-2,6-Diaminopimelate ⇌ meso-2,6-Diaminopimelate  (cytosol)
   Genes: NHU_RS20135

3. UDP-N-acetylmuramoyl-L-alanyl-D-glutamate:(L)-meso-2,6-diaminoheptanedioate gamma-ligase (ADP-forming) (rxn02011_c0), EC 6.3.2.13
   ATP + meso-2,6-Diaminopimelate + UDP-N-acetylmuramoyl-L-alanyl-D-glutamate → ADP + Phosphate + H+ + UDP-N-acetylmuramoyl-L-alanyl-D-gamma-glutamyl-meso-2-6-diaminopimelate  (cytosol)
   Genes: NHU_RS05560

4. UDP-N-acetylmuramoyl-L-alanyl-D-glutamyl-meso-2,6-diaminoheptanedioate:D-alanyl-D-alanine ligase(ADP-forming) (rxn03164_c0), EC 6.3.2.10, 6.3.2.15
   ATP + Ala-Ala + UDP-N-acetylmuramoyl-L-alanyl-D-gamma-glutamyl-meso-2-6-diaminopimelate → ADP + Phosphate + H+ + UDP-N-acetylmuramoyl-L-alanyl-D-glutamyl-6-carboxy-L-lysyl-D-alanyl- D-alanine  (cytosol)

5. meso-2,6-diaminoheptanedioate carboxy-lyase (L-lysine-forming) (rxn00313_c0), EC 4.1.1.20
   H+ + meso-2,6-Diaminopimelate → CO2 + L-Lysine  (cytosol)
   Genes: NHU_RS13240

6. N-Succinyl-LL-2,6-diaminoheptanedioate amidohydrolase (rxn01973_c0), EC 3.5.1.18
   H2O + N-Succinyl-L-2,6-diaminopimelate ⇌ Succinate + LL-2,6-Diaminopimelate  (cytosol)
   Genes: NHU_RS17090

7. rxn03012 (rxn03012_c0), EC 3.5.99.-
   L-2-Amino-6-oxopimelate → H2O + H+ + tetrahydrodipicolinate  (cytosol)

8. Succinyl-CoA:2,3,4,5-tetrahydropyridine-2,6-dicarboxylate N-succinyltransferase (rxn03031_c0), EC 2.3.1.117
   CoA + N-Succinyl-L-2-amino-6-oxopimelate → H2O + Succinyl-CoA + tetrahydrodipicolinate  (cytosol)
   Genes: NHU_RS17100

9. acetyl-CoA:2-oxoglutarate C-acetyltransferase (thioester-hydrolysing, carboxymethyl forming) (rxn00202_c0), EC 2.3.3.14, 4.1.3.21
   H2O + Acetyl-CoA + 2-Oxoglutarate → CoA + H+ + Homocitrate  (cytosol)
   Genes: NHU_RS06670

10. 2,3,4,5-Tetrahydrodipicolinate:NADP+ oxidoreductase (rxn02929_c0), EC 1.3.1.26
   NADPH + H+ + Dihydrodipicolinate → NADP + tetrahydrodipicolinate  (cytosol)

Genes: NHU_RS20135, NHU_RS00560, NHU_RS05560, NHU_RS13240, NHU_RS17100, NHU_RS06670, NHU_RS17090